A KEGG organism pathway
Organism: Apilactobacillus kunkeei (Prokaryotes > Bacteria > Bacilli > Apilactobacillus) (part 2 of 3)
The steps and any description are KEGG's general ones. This genome's genes are matched to them by orthology.

Reaction sequence 19 (genes listed for only part of it):
4. (2S,4S)-4-Hydroxy-2,3,4,5-tetrahydrodipicolinate <=> 2,3,4,5-Tetrahydrodipicolinate. Reaction R04198 (APS55_04350), as in step 4 of reaction sequence 3. Alternatively: Reaction R04199 (APS55_04350), as in step 4 of reaction sequence 3.
5. 2,3,4,5-Tetrahydrodipicolinate <=> N-Succinyl-2-L-amino-6-oxoheptanedioate. Reaction R04365. No gene is listed for this step.
6. N-Succinyl-2-L-amino-6-oxoheptanedioate <=> N-Succinyl-LL-2,6-diaminoheptanedioate. N-Succinyl-LL-2,6-diaminoheptanedioate + 2-Oxoglutarate <=> N-Succinyl-2-L-amino-6-oxoheptanedioate + L-Glutamate (R04475, EC 2.6.1.17). Catalysed by acetylornithine/N-succinyldiaminopimelate aminotransferase: argD.
7. N-Succinyl-LL-2,6-diaminoheptanedioate <=> LL-2,6-Diaminoheptanedioate. N-Succinyl-LL-2,6-diaminoheptanedioate + H2O <=> Succinate + LL-2,6-Diaminoheptanedioate (R02734, EC 3.5.1.18). Catalysed by succinyl-diaminopimelate desuccinylase: APS55_04285.
8. LL-2,6-Diaminoheptanedioate <=> meso-2,6-Diaminoheptanedioate. Reaction R02735 (APS55_04320), as in step 8 of reaction sequence 3.
9. meso-2,6-Diaminoheptanedioate <=> L-Lysine. Reaction R00451 (APS55_04330), as in step 9 of reaction sequence 3.

Reaction sequence 20 (genes listed for only part of it):
1. L-Aspartate <=> 4-Phospho-L-aspartate. Reaction R00480 (APS55_04325), as in step 1 of reaction sequence 3.
2. 4-Phospho-L-aspartate <=> L-Aspartate 4-semialdehyde. Reaction R02291 (APS55_04360), as in step 2 of reaction sequence 3.
3. L-Aspartate 4-semialdehyde <=> L-Homoserine. Reaction R01773 (APS55_02880, APS55_03335), as in step 3 of reaction sequence 6. Alternatively: Reaction R01775 (APS55_02880, APS55_03335), as in step 3 of reaction sequence 6.
4. L-Homoserine <=> O-Succinyl-L-homoserine. Succinyl-CoA + L-Homoserine <=> CoA + O-Succinyl-L-homoserine (R01777, EC 2.3.1.46). Catalysed by homoserine O-succinyltransferase/O-acetyltransferase: APS55_02865.
5. O-Succinyl-L-homoserine <=> L-Cystathionine. Reaction R03260. No gene is listed for this step.
6. From the product of step 3: L-Homoserine <=> O-Phospho-L-homoserine. Reaction R01771 (APS55_01090, APS55_03325), as in step 4 of reaction sequence 6.
7. O-Phospho-L-homoserine <=> L-Cystathionine. Reaction R13363. No gene is listed for this step.
8. L-Cystathionine <=> L-Homocysteine. L-Cystathionine + H2O <=> L-Homocysteine + Ammonia + Pyruvate (R01286, EC 4.4.1.13). Catalysed by cysteine-S-conjugate beta-lyase: APS55_02875.
9. L-Homocysteine <=> L-Methionine. 5-Methyltetrahydropteroyltri-L-glutamate + L-Homocysteine <=> Tetrahydropteroyltri-L-glutamate + L-Methionine (R04405, EC 2.1.1.14). Catalysed by 5-methyltetrahydropteroyltriglutamate--homocysteine methyltransferase: APS55_02860.

Reaction sequence 21 (genes listed for only part of it):
1. Malonyl-[acyl-carrier protein] <=> Malonyl-[acp] methyl ester. Reaction R09543. No gene is listed for this step.
2. Malonyl-[acp] methyl ester <=> 3-Ketoglutaryl-[acp] methyl ester. Malonyl-[acp] methyl ester + Malonyl-[acyl-carrier protein] <=> 3-Ketoglutaryl-[acp] methyl ester + CO2 + Acyl-carrier protein (R10115, EC 2.3.1.179). Catalysed by 3-oxoacyl-[acyl-carrier-protein] synthase II: APS55_04055.
3. 3-Ketoglutaryl-[acp] methyl ester <=> 3-Hydroxyglutaryl-[acp] methyl ester. 3-Ketoglutaryl-[acp] methyl ester + NADPH + H+ <=> 3-Hydroxyglutaryl-[acp] methyl ester + NADP+ (R10116, EC 1.1.1.100). Catalysed by 3-oxoacyl-[acyl-carrier protein] reductase: APS55_04010.
4. 3-Hydroxyglutaryl-[acp] methyl ester <=> Enoylglutaryl-[acp] methyl ester. 3-Hydroxyglutaryl-[acp] methyl ester <=> Enoylglutaryl-[acp] methyl ester + H2O (R10117, EC 4.2.1.59). Catalysed by 3-hydroxyacyl-[acyl-carrier-protein] dehydratase: APS55_04020, APS55_04050.
5. Enoylglutaryl-[acp] methyl ester <=> Glutaryl-[acp] methyl ester. Enoylglutaryl-[acp] methyl ester + NADPH + H+ <=> Glutaryl-[acp] methyl ester + NADP+ (R10118, EC 1.3.1.10). Catalysed by enoyl-[acyl-carrier protein] reductase I: APS55_04040.
6. Glutaryl-[acp] methyl ester <=> 3-Ketopimeloyl-[acp] methyl ester. Glutaryl-[acp] methyl ester + Malonyl-[acyl-carrier protein] <=> 3-Ketopimeloyl-[acp] methyl ester + CO2 + Acyl-carrier protein (R10119, EC 2.3.1.179). Catalysed by 3-oxoacyl-[acyl-carrier-protein] synthase II: APS55_04055.
7. 3-Ketopimeloyl-[acp] methyl ester <=> 3-Hydroxypimeloyl-[acp] methyl ester. 3-Ketopimeloyl-[acp] methyl ester + NADPH + H+ <=> 3-Hydroxypimeloyl-[acp] methyl ester + NADP+ (R10120, EC 1.1.1.100). Catalysed by 3-oxoacyl-[acyl-carrier protein] reductase: APS55_04010.
8. 3-Hydroxypimeloyl-[acp] methyl ester <=> Enoylpimeloyl-[acp] methyl ester. 3-Hydroxypimeloyl-[acp] methyl ester <=> Enoylpimeloyl-[acp] methyl ester + H2O (R10121, EC 4.2.1.59). Catalysed by 3-hydroxyacyl-[acyl-carrier-protein] dehydratase: APS55_04020, APS55_04050.
9. Enoylpimeloyl-[acp] methyl ester <=> Pimeloyl-[acyl-carrier protein] methyl ester. Enoylpimeloyl-[acp] methyl ester + NADPH + H+ <=> Pimeloyl-[acyl-carrier protein] methyl ester + NADP+ (R10122, EC 1.3.1.10). Catalysed by enoyl-[acyl-carrier protein] reductase I: APS55_04040.
10. Pimeloyl-[acyl-carrier protein] methyl ester <=> Pimeloyl-[acyl-carrier protein]. Reaction R09725. No gene is listed for this step.

Reaction sequence 22:
1. L-Glutamine <=> Carbamoyl phosphate. 2 ATP + L-Glutamine + HCO3- + H2O <=> 2 ADP + Orthophosphate + L-Glutamate + Carbamoyl phosphate (R00575, EC 6.3.5.5). Catalysed by carbamoyl-phosphate synthase large subunit: APS55_01760, APS55_02370, APS55_06765; carbamoyl-phosphate synthase small subunit: APS55_01765, APS55_02365, APS55_06760.
2. Carbamoyl phosphate <=> N-Carbamoyl-L-aspartate. Carbamoyl phosphate + L-Aspartate <=> Orthophosphate + N-Carbamoyl-L-aspartate (R01397, EC 2.1.3.2). Catalysed by aspartate carbamoyltransferase catalytic subunit: APS55_01775.
3. N-Carbamoyl-L-aspartate <=> (S)-Dihydroorotate. (S)-Dihydroorotate + H2O <=> N-Carbamoyl-L-aspartate (R01993, EC 3.5.2.3). Catalysed by dihydroorotase: APS55_01770.
4. (S)-Dihydroorotate <=> Orotate. (S)-Dihydroorotate + Fumarate <=> Orotate + Succinate (R01867, EC 1.3.98.1). Catalysed by dihydroorotate dehydrogenase (fumarate): APS55_01755.
5. Orotate + 5-Phospho-alpha-D-ribose 1-diphosphate <=> Orotidine 5'-phosphate. Orotidine 5'-phosphate + Diphosphate <=> Orotate + 5-Phospho-alpha-D-ribose 1-diphosphate (R01870, EC 2.4.2.10). Catalysed by orotate phosphoribosyltransferase: APS55_02910.
6. Orotidine 5'-phosphate <=> UMP. Orotidine 5'-phosphate <=> UMP + CO2 (R00965, EC 4.1.1.23). Catalysed by orotidine-5'-phosphate decarboxylase: APS55_02915.

Reaction sequence 23 (genes listed for only part of it):
1. Acetyl-CoA <=> Acetoacetyl-CoA. 2 Acetyl-CoA <=> CoA + Acetoacetyl-CoA (R00238, EC 2.3.1.9). Catalysed by acetyl-CoA C-acetyltransferase: APS55_02395.
2. Acetoacetyl-CoA + Acetyl-CoA <=> (S)-3-Hydroxy-3-methylglutaryl-CoA. (S)-3-Hydroxy-3-methylglutaryl-CoA + CoA <=> Acetyl-CoA + H2O + Acetoacetyl-CoA (R01978, EC 2.3.3.10). Catalysed by hydroxymethylglutaryl-CoA synthase: APS55_05790.
3. (S)-3-Hydroxy-3-methylglutaryl-CoA <=> (R)-Mevalonate. Reaction R02082. No gene is listed for this step.
4. (R)-Mevalonate <=> (R)-5-Phosphomevalonate. ATP + (R)-Mevalonate <=> ADP + (R)-5-Phosphomevalonate (R02245, EC 2.7.1.36). Catalysed by mevalonate kinase: APS55_06680.
5. (R)-5-Phosphomevalonate <=> (R)-5-Diphosphomevalonate. ATP + (R)-5-Phosphomevalonate <=> ADP + (R)-5-Diphosphomevalonate (R03245, EC 2.7.4.2). Catalysed by phosphomevalonate kinase: APS55_06670.
6. (R)-5-Diphosphomevalonate <=> Isopentenyl diphosphate. ATP + (R)-5-Diphosphomevalonate <=> ADP + Orthophosphate + Isopentenyl diphosphate + CO2 (R01121, EC 4.1.1.33). Catalysed by diphosphomevalonate decarboxylase: APS55_06675.
7. Isopentenyl diphosphate <=> Dimethylallyl diphosphate (R01123, EC 5.3.3.2). Catalysed by isopentenyl-diphosphate Delta-isomerase: APS55_06665.

Reaction sequence 24 (genes listed for only part of it):
1. IMP <=> Xanthosine 5'-phosphate. IMP + NAD+ + H2O <=> Xanthosine 5'-phosphate + NADH + H+ (R01130, EC 1.1.1.205). Catalysed by IMP dehydrogenase: APS55_01520.
2. Xanthosine 5'-phosphate <=> GMP. ATP + Xanthosine 5'-phosphate + Ammonia <=> AMP + Diphosphate + GMP (R01230, EC 6.3.5.2). Catalysed by GMP synthase (glutamine-hydrolysing): APS55_04650. Alternatively: ATP + Xanthosine 5'-phosphate + L-Glutamine + H2O <=> AMP + Diphosphate + GMP + L-Glutamate (R01231, EC 6.3.5.2). Catalysed by GMP synthase (glutamine-hydrolysing): APS55_04650.
3. GMP <=> GDP. ATP + GMP <=> ADP + GDP (R00332, EC 2.7.4.8). Catalysed by guanylate kinase: APS55_04590, APS55_06480.
4. GDP <=> GTP. Reaction R00330. No gene is listed for this step.

Reaction sequence 25 (genes listed for only part of it):
1. ADP <=> dADP. dADP + Thioredoxin disulfide + H2O <=> Thioredoxin + ADP (R02017, EC 1.17.4.1). Catalysed by ribonucleoside-diphosphate reductase alpha chain: APS55_00955; ribonucleoside-diphosphate reductase beta chain: APS55_00960.
2. dADP <=> dATP. Reaction R01137. No gene is listed for this step.
3. New starting compound: GDP <=> dGDP. dGDP + Thioredoxin disulfide + H2O <=> GDP + Thioredoxin (R02019, EC 1.17.4.1). Catalysed by ribonucleoside-diphosphate reductase alpha chain: APS55_00955; ribonucleoside-diphosphate reductase beta chain: APS55_00960.
4. dGDP <=> dGTP. Reaction R01857. No gene is listed for this step.
5. New starting compound: CDP <=> dCDP. dCDP + Thioredoxin disulfide + H2O <=> Thioredoxin + CDP (R02024, EC 1.17.4.1). Catalysed by ribonucleoside-diphosphate reductase alpha chain: APS55_00955; ribonucleoside-diphosphate reductase beta chain: APS55_00960.
6. dCDP <=> dCTP. Reaction R02326. No gene is listed for this step.
7. New starting compound: UDP <=> dUDP. dUDP + Thioredoxin disulfide + H2O <=> Thioredoxin + UDP (R02018, EC 1.17.4.1). Catalysed by ribonucleoside-diphosphate reductase alpha chain: APS55_00955; ribonucleoside-diphosphate reductase beta chain: APS55_00960.
8. dUDP <=> dUTP. Reaction R02331. No gene is listed for this step.

Reaction sequence 26 (genes listed for only part of it):
1. UDP <=> dUDP. Reaction R02018 (APS55_00955, APS55_00960), as in step 7 of reaction sequence 25.
2. dUDP <=> dUTP. Reaction R02331. No gene is listed for this step.
3. dUTP <=> dUMP. dUTP + H2O <=> dUMP + Diphosphate (R02100, EC 3.6.1.23). Catalysed by dUTP diphosphatase: APS55_01045.
4. dUMP <=> dTMP. dUMP + 5,10-Methylenetetrahydrofolate <=> Dihydrofolate + dTMP (R02101, EC 2.1.1.45). Catalysed by thymidylate synthase: APS55_06230.
5. dTMP <=> dTDP. ATP + dTMP <=> ADP + dTDP (R02094, EC 2.7.4.9). Catalysed by dTMP kinase: APS55_00915.
6. dTDP <=> dTTP. Reaction R02093. No gene is listed for this step.

Reaction sequence 27 (genes listed for only part of it):
1. IMP <=> N6-(1,2-Dicarboxyethyl)-AMP. GTP + IMP + L-Aspartate <=> GDP + Orthophosphate + N6-(1,2-Dicarboxyethyl)-AMP (R01135, EC 6.3.4.4). Catalysed by adenylosuccinate synthase: APS55_01740.
2. N6-(1,2-Dicarboxyethyl)-AMP <=> AMP. N6-(1,2-Dicarboxyethyl)-AMP <=> Fumarate + AMP (R01083, EC 4.3.2.2). Catalysed by adenylosuccinate lyase: APS55_01735.
3. AMP <=> ADP. ATP + AMP <=> 2 ADP (R00127, EC 2.7.4.3). Catalysed by adenylate kinase: APS55_04970.
4. ADP <=> ATP. Reaction R00331. No gene is listed for this step.

Reaction sequence 28 (genes listed for only part of it):
1. UMP <=> UDP. ATP + UMP <=> ADP + UDP (R00158, EC 2.7.4.22). Catalysed by uridylate kinase: pyrH (APS55_05845).
2. UDP <=> UTP. Reaction R00156. No gene is listed for this step.
3. UTP <=> CTP. ATP + UTP + Ammonia <=> ADP + Orthophosphate + CTP (R00571, EC 6.3.4.2). Catalysed by CTP synthase: APS55_01295. Alternatively: ATP + UTP + L-Glutamine + H2O <=> ADP + Orthophosphate + CTP + L-Glutamate (R00573, EC 6.3.4.2). Catalysed by CTP synthase: APS55_01295.
4. CTP <=> CDP. Reaction R00570. No gene is listed for this step.

Reaction sequence 29 (genes listed for only part of it):
1. Chorismate <=> Prephenate (R01715, EC 5.4.99.5). Catalysed by chorismate mutase: APS55_03320.
2. Prephenate <=> 3-(4-Hydroxyphenyl)pyruvate. Prephenate + NAD+ <=> 3-(4-Hydroxyphenyl)pyruvate + CO2 + NADH + H+ (R01728, EC 1.3.1.12). Catalysed by prephenate dehydrogenase: APS55_02230.
3. 3-(4-Hydroxyphenyl)pyruvate <=> L-Tyrosine. Reaction R00734. No gene is listed for this step.

Further reactions:
3-Oxohexanoyl-CoA <=> Butanoyl-CoA + Acetyl-CoA. Acetyl-CoA + Butanoyl-CoA <=> CoA + 3-Oxohexanoyl-CoA (R01177, EC 2.3.1.9). Catalysed by acetyl-CoA C-acetyltransferase: APS55_02395.
Fumarate <=> (S)-Malate. (S)-Malate <=> Fumarate + H2O (R01082, EC 4.2.1.2). Catalysed by fumarate hydratase, class II: APS55_03680.
2-Hydroxymuconate <=> gamma-Oxalocrotonate (R03966, EC 5.3.2.6). Catalysed by 4-oxalocrotonate tautomerase: APS55_06635.
Acetaldehyde <=> Acetyl-CoA. Acetaldehyde + CoA + NAD+ <=> Acetyl-CoA + NADH + H+ (R00228, EC 1.2.1.10). Catalysed by acetaldehyde dehydrogenase / alcohol dehydrogenase: APS55_03090.
2-Hydroxy-5-methyl-cis,cis-muconate <=> 2-Oxo-5-methyl-cis-muconate (R05389, EC 5.3.2.6). Catalysed by 4-oxalocrotonate tautomerase: APS55_06635.
Phosphoenolpyruvate <=> Oxaloacetate. Orthophosphate + Oxaloacetate <=> H2O + Phosphoenolpyruvate + CO2 (R00345, EC 4.1.1.31). Catalysed by phosphoenolpyruvate carboxylase: APS55_04305.
Dihydropteroate <=> Dihydrofolate. ATP + Dihydropteroate + L-Glutamate <=> ADP + Orthophosphate + Dihydrofolate (R02237, EC 6.3.2.12, 6.3.2.17). Catalysed by dihydrofolate synthase / folylpolyglutamate synthase: APS55_07505.
Dihydrofolate <=> Tetrahydrofolate. Tetrahydrofolate + NAD+ <=> Dihydrofolate + NADH + H+ (R00936, EC 1.5.1.3). Catalysed by dihydrofolate reductase: APS55_06235.
Dihydrofolate <=> Tetrahydrofolate. Tetrahydrofolate + NADP+ <=> Dihydrofolate + NADPH + H+ (R00939, EC 1.5.1.3). Catalysed by dihydrofolate reductase: APS55_06235.
L-Methionine <=> S-Adenosyl-L-methionine. Orthophosphate + Diphosphate + S-Adenosyl-L-methionine <=> ATP + L-Methionine + H2O (R00177, EC 2.5.1.6). Catalysed by S-adenosylmethionine synthetase: APS55_07145.
5'-Methylthioadenosine <=> 5-Methylthio-D-ribose. 5'-Methylthioadenosine + H2O <=> Adenine + 5-Methylthio-D-ribose (R01401, EC 3.2.2.9). Catalysed by adenosylhomocysteine nucleosidase: APS55_05565.
Pyruvate <=> (S)-2-Acetolactate. (S)-2-Acetolactate + CO2 <=> 2 Pyruvate (R00226, EC 2.2.1.6). Catalysed by acetolactate synthase I/II/III large subunit: APS55_03505.
2-Oxobutanoate <=> (S)-2-Aceto-2-hydroxybutanoate. Pyruvate + 2-Oxobutanoate <=> (S)-2-Aceto-2-hydroxybutanoate + CO2 (R08648, EC 2.2.1.6). Catalysed by acetolactate synthase I/II/III large subunit: APS55_03505.
L-2-Aminoadipate <=> 2-Oxoadipate. L-2-Aminoadipate + 2-Oxoglutarate <=> 2-Oxoadipate + L-Glutamate (R01939, EC 2.6.1.39). Catalysed by 2-aminoadipate transaminase: APS55_00630.
L-Glutamate <=> L-Glutamyl-tRNA(Glu). tRNA(Glu) + L-Glutamate + ATP <=> L-Glutamyl-tRNA(Glu) + Diphosphate + AMP (R05578, EC 6.1.1.24). Catalysed by nondiscriminating glutamyl-tRNA synthetase: APS55_01030.
Glyoxylate + L-Glutamate <=> 2-Oxoglutarate + Glycine. Glycine + 2-Oxoglutarate <=> Glyoxylate + L-Glutamate (R00372, EC 2.6.1.-). Catalysed by 2-aminoadipate transaminase: APS55_00630.
Glyoxylate <=> Glycine. L-Alanine + Glyoxylate <=> Pyruvate + Glycine (R00369, EC 2.6.1.-). Catalysed by 2-aminoadipate transaminase: APS55_00630.
5-Amino-6-(5'-phospho-D-ribitylamino)uracil <=> 5-Amino-6-(1-D-ribitylamino)uracil. 5-Amino-6-(5'-phospho-D-ribitylamino)uracil + H2O <=> 5-Amino-6-(1-D-ribitylamino)uracil + Orthophosphate (R07280, EC 3.1.3.104). Catalysed by 5-amino-6-(5-phospho-D-ribitylamino)uracil phosphatase: APS55_06645.
Riboflavin <=> FMN. ATP + Riboflavin <=> ADP + FMN (R00549, EC 2.7.1.26). Catalysed by riboflavin kinase / FMN adenylyltransferase: APS55_05920.
FMN <=> FAD. ATP + FMN <=> Diphosphate + FAD (R00161, EC 2.7.7.2). Catalysed by riboflavin kinase / FMN adenylyltransferase: APS55_05920.
Adenylyl-[sulfur-carrier protein] <=> Thiocarboxy-[sulfur-carrier protein]. [Enzyme]-S-sulfanylcysteine + Adenylyl-[sulfur-carrier protein] + Reduced acceptor <=> AMP + Thiocarboxy-[sulfur-carrier protein] + [Enzyme]-cysteine + Acceptor (R07461, EC 2.8.1.4). Catalysed by tRNA uracil 4-sulfurtransferase: APS55_07520.
4-Amino-5-hydroxymethyl-2-methylpyrimidine diphosphate + 2-(2-Carboxy-4-methylthiazol-5-yl)ethyl phosphate <=> Thiamin monophosphate. 4-Amino-5-hydroxymethyl-2-methylpyrimidine diphosphate + 2-(2-Carboxy-4-methylthiazol-5-yl)ethyl phosphate <=> Thiamin monophosphate + Diphosphate + CO2 (R10712, EC 2.5.1.3). Catalysed by thiamine-phosphate pyrophosphorylase: APS55_02435.
Xylitol <=> D-Xylulose. Xylitol + NAD+ <=> D-Xylulose + NADH + H+ (R01896, EC 1.1.1.14). Catalysed by L-iditol 2-dehydrogenase: APS55_02990.
Nicotinate D-ribonucleotide <=> Deamino-NAD+. ATP + Nicotinate D-ribonucleotide <=> Diphosphate + Deamino-NAD+ (R03005, EC 2.7.7.18). Catalysed by nicotinate-nucleotide adenylyltransferase: nadD (APS55_06900).
Deamino-NAD+ <=> NAD+. ATP + Deamino-NAD+ + Ammonia <=> AMP + Diphosphate + NAD+ (R00189, EC 6.3.1.5). Catalysed by NAD+ synthase: APS55_01110.
4-(Cytidine 5'-diphospho)-2-C-methyl-D-erythritol <=> 2-Phospho-4-(cytidine 5'-diphospho)-2-C-methyl-D-erythritol. 4-(Cytidine 5'-diphospho)-2-C-methyl-D-erythritol + ATP <=> 2-Phospho-4-(cytidine 5'-diphospho)-2-C-methyl-D-erythritol + ADP (R05634, EC 2.7.1.148). Catalysed by 4-diphosphocytidyl-2-C-methyl-D-erythritol kinase: ipk (APS55_01340).
Anthraniloyl-CoA <=> 2-Methylquinolin-4-ol. Anthraniloyl-CoA + 2 Malonyl-CoA <=> 2-Methylquinolin-4-ol + 3 CO2 + 3 CoA (R12049, EC 2.3.1.-). Catalysed by acyl carrier protein: APS55_04000, APS55_06560.
2-Dehydropantoate <=> (R)-Pantoate. (R)-Pantoate + NADP+ <=> 2-Dehydropantoate + NADPH + H+ (R02472, EC 1.1.1.169). Catalysed by 2-dehydropantoate 2-reductase: APS55_06795.
5,10-Methylenetetrahydrofolate <=> 5-Methyltetrahydrofolate. 5-Methyltetrahydrofolate + NAD+ <=> 5,10-Methylenetetrahydrofolate + NADH + H+ (R07168, EC 1.5.1.54). Catalysed by methylenetetrahydrofolate reductase (NADH): APS55_02855, APS55_03145, APS55_03980.
Thiamin monophosphate <=> Thiamine. Thiamin monophosphate + H2O <=> Thiamine + Orthophosphate (R02135, EC 3.1.3.100). Catalysed by ribosome biogenesis GTPase / thiamine phosphate phosphatase: APS55_06520.
Thiamine <=> Thiamin diphosphate. ATP + Thiamine <=> AMP + Thiamin diphosphate (R00619, EC 2.7.6.2). Catalysed by thiamine pyrophosphokinase: APS55_06530.
(Gal)1 (GlcNAc)2 (S)1 <=> (Gal)1 (GlcNAc)1 (S)1. G13074 + H2O <=> G01391 + N-Acetyl-D-glucosamine (R07809, EC 3.2.1.52). Catalysed by hexosaminidase: APS55_05785.
(Gal)1 (GlcNAc)2 (S)2 <=> (Gal)1 (GlcNAc)1 (S)1. G13073 + H2O <=> G01391 + N-Acetyl-D-glucosamine 6-sulfate (R07810, EC 3.2.1.52). Catalysed by hexosaminidase: APS55_05785.
S-Adenosyl-L-homocysteine <=> S-Ribosyl-L-homocysteine. S-Adenosyl-L-homocysteine + H2O <=> S-Ribosyl-L-homocysteine + Adenine (R00194, EC 3.2.2.9). Catalysed by adenosylhomocysteine nucleosidase: APS55_05565.
Ammonia <=> L-Glutamine. ATP + L-Glutamate + Ammonia <=> ADP + Orthophosphate + L-Glutamine (R00253, EC 6.3.1.2). Catalysed by glutamine synthetase: APS55_06405.
Decaprenol phosphate + UDP-N-acetyl-D-glucosamine <=> GlcNAc-pyrophosphoryldecaprenol. UDP-N-acetyl-D-glucosamine + Decaprenol phosphate <=> UMP + GlcNAc-pyrophosphoryldecaprenol (R12075, EC 2.7.8.35). Catalysed by UDP-GlcNAc:undecaprenyl-phosphate/decaprenyl-phosphate GlcNAc-1-phosphate transferase: APS55_00850.
1D-myo-Inositol 3-phosphate <=> myo-Inositol. 1D-myo-Inositol 3-phosphate + H2O <=> myo-Inositol + Orthophosphate (R01187, EC 3.1.3.25). Catalysed by myo-inositol-1(or 4)-monophosphatase: APS55_05650.
UDP-alpha-D-galactose <=> UDP-glucose. UDP-glucose <=> UDP-alpha-D-galactose (R00291, EC 5.1.3.2). Catalysed by UDP-glucose 4-epimerase: APS55_04060.
1-Acyl-sn-glycerol 3-phosphate <=> Phosphatidate. Phosphatidate + CoA <=> 1-Acyl-sn-glycerol 3-phosphate + Acyl-CoA (R02241, EC 2.3.1.51). Catalysed by 1-acyl-sn-glycerol-3-phosphate acyltransferase: APS55_05815.
(S)-1-Pyrroline-5-carboxylate <=> L-Proline. L-Proline + NAD+ <=> (S)-1-Pyrroline-5-carboxylate + NADH + H+ (R01248, EC 1.5.1.2). Catalysed by pyrroline-5-carboxylate reductase: APS55_01130.
3-Phospho-D-glycerate <=> 3-Phosphonooxypyruvate. 3-Phospho-D-glycerate + NAD+ <=> 3-Phosphonooxypyruvate + NADH + H+ (R01513, EC 1.1.1.95). Catalysed by D-3-phosphoglycerate dehydrogenase / 2-oxoglutarate reductase: APS55_04210.
Phosphatidate <=> CDP-diacylglycerol. CTP + Phosphatidate <=> Diphosphate + CDP-diacylglycerol (R01799, EC 2.7.7.41). Catalysed by phosphatidate cytidylyltransferase: APS55_05865.
D-Glucose 1-phosphate <=> D-Glucose 6-phosphate (R08639, EC 5.4.2.2). Catalysed by phosphoglucomutase: APS55_03985.
UDP-N-acetyl-alpha-D-glucosamine <=> UDP-N-acetyl-D-mannosamine (R00420, EC 5.1.3.14). Catalysed by UDP-N-acetylglucosamine 2-epimerase (non-hydrolysing): APS55_05210.
D-Ribose 5-phosphate <=> 5-Phospho-alpha-D-ribose 1-diphosphate. ATP + D-Ribose 5-phosphate <=> AMP + 5-Phospho-alpha-D-ribose 1-diphosphate (R01049, EC 2.7.6.1). Catalysed by ribose-phosphate pyrophosphokinase: APS55_01325, APS55_05600.
Malonyl-[acyl-carrier protein] + Hexadecanoyl-[acp] <=> 3-Oxostearoyl-[acp]. Hexadecanoyl-[acp] + Malonyl-[acyl-carrier protein] <=> 3-Oxostearoyl-[acp] + Acyl-carrier protein + CO2 (R07762, EC 2.3.1.179). Catalysed by 3-oxoacyl-[acyl-carrier-protein] synthase II: APS55_04055.
3-Oxostearoyl-[acp] <=> (3R)-3-Hydroxyoctadecanoyl-[acyl-carrier protein]. 3-Oxostearoyl-[acp] + NADPH + H+ <=> (3R)-3-Hydroxyoctadecanoyl-[acyl-carrier protein] + NADP+ (R07763, EC 1.1.1.100). Catalysed by 3-oxoacyl-[acyl-carrier protein] reductase: APS55_04010.
(3R)-3-Hydroxyoctadecanoyl-[acyl-carrier protein] <=> (2E)-Octadecenoyl-[acp]. (3R)-3-Hydroxyoctadecanoyl-[acyl-carrier protein] <=> (2E)-Octadecenoyl-[acp] + H2O (R07764, EC 2.3.1.-, 4.2.1.-). Catalysed by 3-hydroxyacyl-[acyl-carrier-protein] dehydratase: APS55_04020, APS55_04050.
(2E)-Octadecenoyl-[acp] <=> Octadecanoyl-[acyl-carrier protein]. (2E)-Octadecenoyl-[acp] + NADH + H+ <=> Octadecanoyl-[acyl-carrier protein] + NAD+ (R07765, EC 1.3.1.9). Catalysed by enoyl-[acyl-carrier protein] reductase I: APS55_04040.
Retinol <=> Retinal. Retinol + NAD+ <=> Retinal + NADH + H+ (R02124, EC 1.1.1.1). Catalysed by alcohol dehydrogenase, propanol-preferring: APS55_04670.
CoA <=> Acyl-carrier protein. CoA + Apo-[acyl-carrier protein] <=> Adenosine 3',5'-bisphosphate + Acyl-carrier protein (R01625, EC 2.7.8.-). Catalysed by 4'-phosphopantetheinyl transferase: APS55_04045.
Propanoyl-CoA <=> Propanoyl phosphate. Propanoyl-CoA + Orthophosphate <=> Propanoyl phosphate + CoA (R00921, EC 2.3.1.8). Catalysed by phosphate acetyltransferase: APS55_00705.
Fumarate <=> L-Aspartate. L-Aspartate <=> Fumarate + Ammonia (R00490, EC 4.3.1.1). Catalysed by aspartate ammonia-lyase: APS55_02640.
L-Glutamate <=> L-Glutamine. L-Glutamine + H2O <=> L-Glutamate + Ammonia (R00256, EC 3.5.1.2, 6.3.5.5). Catalysed by carbamoyl-phosphate synthase large subunit: APS55_01760, APS55_02370, APS55_06765; carbamoyl-phosphate synthase small subunit: APS55_01765, APS55_02365, APS55_06760; phosphoribosylformylglycinamidine synthase subunit PurQ / glutaminase: APS55_03430.
L-Glutamate <=> D-Glutamate (R00260, EC 5.1.1.3). Catalysed by glutamate racemase: APS55_07340.
L-Aspartate <=> D-Aspartate (R00491, EC 5.1.1.13). Catalysed by aspartate racemase: APS55_07065.
Acetyl phosphate <=> Acetate. Acetyl phosphate + H2O <=> Acetate + Orthophosphate (R00317, EC 3.6.1.7). Catalysed by acylphosphatase: APS55_06290.
Pyruvate <=> (S)-Lactate. (S)-Lactate + NAD+ <=> Pyruvate + NADH + H+ (R00703, EC 1.1.1.27). Catalysed by L-lactate dehydrogenase: APS55_01245, APS55_07055.
Pyruvate <=> (R)-Lactate. (R)-Lactate + NAD+ <=> Pyruvate + NADH + H+ (R00704, EC 1.1.1.28). Catalysed by D-lactate dehydrogenase: APS55_02660, APS55_05830.
Pyruvate <=> L-Cysteine. L-Cysteine + H2O <=> Hydrogen sulfide + Pyruvate + Ammonia (R00782, EC 4.4.1.13). Catalysed by cysteine-S-conjugate beta-lyase: APS55_02875.
L-Cystine <=> Thiocysteine. L-Cystine + H2O <=> Pyruvate + Ammonia + Thiocysteine (R02408, EC 4.4.1.13). Catalysed by cysteine-S-conjugate beta-lyase: APS55_02875.
D-Alanine <=> D-Alanyl-D-alanine. ATP + 2 D-Alanine <=> ADP + Orthophosphate + D-Alanyl-D-alanine (R01150, EC 6.3.2.4). Catalysed by D-alanine-D-alanine ligase: APS55_07575.
L-Cysteine + [Enzyme]-cysteine <=> [Enzyme]-S-sulfanylcysteine. [Enzyme]-cysteine + L-Cysteine <=> [Enzyme]-S-sulfanylcysteine + L-Alanine (R07460, EC 2.8.1.7). Catalysed by cysteine desulfurase: APS55_05570, APS55_07525.
Phosphoenolpyruvate <=> Pyruvate. Nucleoside triphosphate + Pyruvate <=> NDP + Phosphoenolpyruvate (R02320, EC 2.7.1.40). Catalysed by pyruvate kinase: APS55_06135.
D-Glutamate <=> D-Glutamine. D-Glutamine + H2O <=> D-Glutamate + Ammonia (R01579, EC 3.5.1.2). Catalysed by phosphoribosylformylglycinamidine synthase subunit PurQ / glutaminase: APS55_03430.
(S)-Malate <=> (S)-Lactate. (S)-Malate <=> (S)-Lactate + CO2 (R11074, EC 4.1.1.101). Catalysed by malolactic enzyme: APS55_03150.
(S)-3-Hydroxyisobutyrate <=> (S)-Methylmalonate semialdehyde. (S)-3-Hydroxyisobutyrate + NAD+ <=> (S)-Methylmalonate semialdehyde + NADH + H+ (R05066, EC 1.1.1.31). Catalysed by 3-hydroxyisobutyrate dehydrogenase: APS55_04535.
GTP <=> Guanosine 3'-diphosphate 5'-triphosphate. ATP + GTP <=> AMP + Guanosine 3'-diphosphate 5'-triphosphate (R00429, EC 2.7.6.5). Catalysed by GTP diphosphokinase / guanosine-3',5'-bis(diphosphate) 3'-diphosphatase: APS55_05980; GTP pyrophosphokinase: APS55_05450.
Guanosine 3'-diphosphate 5'-triphosphate <=> Guanosine 3',5'-bis(diphosphate). Guanosine 3'-diphosphate 5'-triphosphate + H2O <=> Guanosine 3',5'-bis(diphosphate) + Orthophosphate (R03409, EC 3.6.1.11, 3.6.1.40). Catalysed by exopolyphosphatase / guanosine-5'-triphosphate,3'-diphosphate pyrophosphatase: APS55_01390.
Guanosine 3',5'-bis(diphosphate) <=> GDP. Guanosine 3',5'-bis(diphosphate) + H2O <=> GDP + Diphosphate (R00336, EC 3.1.7.2). Catalysed by GTP diphosphokinase / guanosine-3',5'-bis(diphosphate) 3'-diphosphatase: APS55_05980.
GDP <=> GTP. GTP + Pyruvate <=> GDP + Phosphoenolpyruvate (R00430, EC 2.7.1.40). Catalysed by pyruvate kinase: APS55_06135.
Guanine <=> GMP. GMP + Diphosphate <=> Guanine + 5-Phospho-alpha-D-ribose 1-diphosphate (R01229, EC 2.4.2.22, 2.4.2.8). Catalysed by hypoxanthine phosphoribosyltransferase: APS55_01205; xanthine phosphoribosyltransferase: APS55_05050.
Xanthine <=> Xanthosine 5'-phosphate. Xanthosine 5'-phosphate + Diphosphate <=> Xanthine + 5-Phospho-alpha-D-ribose 1-diphosphate (R02142, EC 2.4.2.22, 2.4.2.8). Catalysed by hypoxanthine phosphoribosyltransferase: APS55_01205; xanthine phosphoribosyltransferase: APS55_05050.
dGTP <=> dGMP. dGTP + H2O <=> dGMP + Diphosphate (R01855, EC 3.6.1.-). Catalysed by XTP/dITP diphosphohydrolase: APS55_07335.
GTP <=> dGTP. GTP + Formate <=> dGTP + CO2 + H2O (R11633, EC 1.1.98.6). Catalysed by ribonucleoside-triphosphate reductase (formate): APS55_02605.
Dihydrofolate <=> Folate. Dihydrofolate + NAD+ <=> Folate + NADH + H+ (R02235, EC 1.5.1.3). Catalysed by dihydrofolate reductase: APS55_06235.
Folate <=> Tetrahydrofolate. Tetrahydrofolate + 2 NAD+ <=> Folate + 2 NADH + 2 H+ (R00937, EC 1.5.1.3). Catalysed by dihydrofolate reductase: APS55_06235.
Folinic acid <=> 5,10-Methenyltetrahydrofolate. ATP + Folinic acid + H+ <=> ADP + Orthophosphate + 5,10-Methenyltetrahydrofolate (R02301, EC 6.3.3.2). Catalysed by 5-formyltetrahydrofolate cyclo-ligase: APS55_06360.
Tetrahydrofolate <=> 10-Formyltetrahydrofolate. L-Methionyl-tRNA + 10-Formyltetrahydrofolate <=> Tetrahydrofolate + N-Formylmethionyl-tRNA (R03940, EC 2.1.2.9). Catalysed by methionyl-tRNA formyltransferase: APS55_06500.
Tetrahydrofolate <=> 5,10-Methenyltetrahydrofolate. 5'-Phosphoribosylglycinamide + 5,10-Methenyltetrahydrofolate + H2O <=> 5'-Phosphoribosyl-N-formylglycinamide + Tetrahydrofolate (R04326, EC 2.1.2.2). Catalysed by phosphoribosylglycinamide formyltransferase 1: APS55_03450.
Folate <=> Tetrahydrofolate. Tetrahydrofolate + 2 NADP+ <=> Folate + 2 NADPH + 2 H+ (R00940, EC 1.5.1.3). Catalysed by dihydrofolate reductase: APS55_06235.
Dihydrofolate <=> Folate. Dihydrofolate + NADP+ <=> Folate + NADPH + H+ (R02236, EC 1.5.1.3). Catalysed by dihydrofolate reductase: APS55_06235.
L-Methionine <=> Methanethiol. O-Acetyl-L-homoserine + Methanethiol <=> L-Methionine + Acetate (R00651, EC 2.5.1.49). Catalysed by O-acetylhomoserine (thiol)-lyase: APS55_02870.
AMP <=> Adenine. AMP + Diphosphate <=> Adenine + 5-Phospho-alpha-D-ribose 1-diphosphate (R00190, EC 2.4.2.7). Catalysed by adenine phosphoribosyltransferase: APS55_05770.
dATP <=> dADP. dATP + Pyruvate <=> dADP + Phosphoenolpyruvate (R01138, EC 2.7.1.40). Catalysed by pyruvate kinase: APS55_06135.
dADP <=> dAMP. ATP + dAMP <=> ADP + dADP (R01547, EC 2.7.4.3). Catalysed by adenylate kinase: APS55_04970.
ATP <=> dATP. ATP + Formate <=> dATP + CO2 + H2O (R11634, EC 1.1.98.6). Catalysed by ribonucleoside-triphosphate reductase (formate): APS55_02605.
L-Methionine <=> L-Methionine S-oxide. L-Methionine + Thioredoxin disulfide + H2O <=> L-Methionine S-oxide + Thioredoxin (R02025, EC 1.8.4.14). Catalysed by L-methionine (R)-S-oxide reductase: APS55_07535.
1-(5'-Phosphoribosyl)-5-amino-4-imidazolecarboxamide <=> 5-Amino-4-imidazolecarboxyamide. 1-(5'-Phosphoribosyl)-5-amino-4-imidazolecarboxamide + Diphosphate <=> 5-Amino-4-imidazolecarboxyamide + 5-Phospho-alpha-D-ribose 1-diphosphate (R04378, EC 2.4.2.7). Catalysed by adenine phosphoribosyltransferase: APS55_05770.
Hypoxanthine <=> Adenine. Adenine + H2O <=> Hypoxanthine + Ammonia (R01244, EC 3.5.4.2). Catalysed by adenine deaminase: APS55_02500.
IMP <=> Hypoxanthine. IMP + Diphosphate <=> Hypoxanthine + 5-Phospho-alpha-D-ribose 1-diphosphate (R01132, EC 2.4.2.8). Catalysed by hypoxanthine phosphoribosyltransferase: APS55_01205.
IMP <=> GMP. IMP + Ammonia + NADP+ <=> GMP + NADPH + H+ (R01134, EC 1.7.1.7). Catalysed by GMP reductase: APS55_01745.
Dimethylallyl diphosphate <=> tRNA containing 6-isopentenyladenosine. Dimethylallyl diphosphate + tRNA adenine <=> Diphosphate + tRNA containing 6-isopentenyladenosine (R01122, EC 2.5.1.75). Catalysed by tRNA dimethylallyltransferase: APS55_06395.
D-Fructose <=> D-Fructose 6-phosphate. ATP + D-Fructose <=> ADP + D-Fructose 6-phosphate (R00760, EC 2.7.1.4). Catalysed by fructokinase: APS55_02120, APS55_02130, APS55_02995.
beta-D-Glucose <=> beta-D-Glucose 6-phosphate. ATP + beta-D-Glucose <=> ADP + beta-D-Glucose 6-phosphate (R01600, EC 2.7.1.2). Catalysed by glucokinase: APS55_06375.
CMP <=> Cytidine. ATP + Cytidine <=> ADP + CMP (R00513, EC 2.7.1.48). Catalysed by uridine kinase: APS55_06325.
CMP <=> Cytidine. UTP + Cytidine <=> UDP + CMP (R00516). Catalysed by uridine kinase: APS55_06325.

The pathway described above: Metabolic pathways - Apilactobacillus kunkeei
KEGG pathway lku01100
